A KEGG organism pathway
Organism: Comamonas endophytica (Prokaryotes > Bacteria > Betaproteobacteria > Comamonas) (part 1 of 2)
The steps and any description are KEGG's general ones. This genome's genes are matched to them by orthology.

Reaction sequence 1:
Step 1: L-Glutamate => L-Glutamyl-tRNA(Glu). tRNA(Glu) + L-Glutamate + ATP <=> L-Glutamyl-tRNA(Glu) + Diphosphate + AMP (R05578, EC 6.1.1.17). Catalysed by glutamyl-tRNA synthetase: gltX (M9799_14525).
Step 2: L-Glutamyl-tRNA(Glu) => (S)-4-Amino-5-oxopentanoate. L-Glutamyl-tRNA(Glu) + NADPH + H+ <=> (S)-4-Amino-5-oxopentanoate + tRNA(Glu) + NADP+ (R04109, EC 1.2.1.70). Catalysed by glutamyl-tRNA reductase: hemA (M9799_05170).
Step 3: (S)-4-Amino-5-oxopentanoate => 5-Aminolevulinate. 5-Aminolevulinate <=> (S)-4-Amino-5-oxopentanoate (R02272, EC 5.4.3.8). Catalysed by glutamate-1-semialdehyde 2,1-aminomutase: hemL (M9799_11220).
Step 4: 5-Aminolevulinate => Porphobilinogen. 2 5-Aminolevulinate <=> Porphobilinogen + 2 H2O (R00036, EC 4.2.1.24). Catalysed by porphobilinogen synthase: hemB (M9799_07385).
Step 5: Porphobilinogen => Hydroxymethylbilane. 4 Porphobilinogen + H2O <=> Hydroxymethylbilane + 4 Ammonia (R00084, EC 2.5.1.61). Catalysed by hydroxymethylbilane synthase: hemC (M9799_12955).
Step 6: Hydroxymethylbilane => Uroporphyrinogen III. Hydroxymethylbilane <=> Uroporphyrinogen III + H2O (R03165, EC 4.2.1.75). Catalysed by uroporphyrinogen-III synthase: M9799_12950.
Step 7: Uroporphyrinogen III => Coproporphyrinogen III. Uroporphyrinogen III <=> Coproporphyrinogen III + 4 CO2 (R03197, EC 4.1.1.37). Catalysed by uroporphyrinogen decarboxylase: hemE (M9799_06865).
Step 8: Coproporphyrinogen III => Protoporphyrinogen IX. Coproporphyrinogen III + Oxygen <=> Protoporphyrinogen IX + 2 CO2 + 2 H2O (R03220, EC 1.3.3.3). Catalysed by coproporphyrinogen III oxidase: hemF (M9799_00460).
Step 9: Protoporphyrinogen IX => Protoporphyrin. Protoporphyrinogen IX + 3 Acceptor <=> Protoporphyrin + 3 Reduced acceptor (R12605, EC 1.3.99.-). Catalysed by protoporphyrinogen IX oxidase: M9799_07380.
Step 10: Protoporphyrin => Heme. Protoporphyrin + Fe2+ <=> Heme + 2 H+ (R00310, EC 4.98.1.1). Catalysed by protoporphyrin/coproporphyrin ferrochelatase: hemH (M9799_13985).

Reaction sequence 2:
Step 1: Cob(II)yrinate a,c diamide => Adenosyl cobyrinate a,c diamide. 2 ATP + 2 Cob(II)yrinate a,c diamide + [Reduced NADPH---hemoprotein reductase] <=> 2 Triphosphate + 2 Adenosyl cobyrinate a,c diamide + [Oxidized NADPH---hemoprotein reductase] (R12184, EC 2.5.1.17). Catalysed by cob(I)alamin adenosyltransferase: M9799_08145; cob(I)alamin adenosyltransferase: cobO (M9799_00030), cobO (M9799_01995).
Step 2: Adenosyl cobyrinate a,c diamide => Adenosyl cobyrinate hexaamide. Adenosyl cobyrinate a,c diamide + 4 L-Glutamine + 4 ATP + 4 H2O <=> Adenosyl cobyrinate hexaamide + 4 L-Glutamate + 4 Orthophosphate + 4 ADP (R05225, EC 6.3.5.10). Catalysed by adenosylcobyric acid synthase: M9799_01975.
Step 3: Adenosyl cobyrinate hexaamide => Adenosyl cobinamide. ATP + Adenosyl cobyrinate hexaamide + (R)-1-Aminopropan-2-ol <=> ADP + Orthophosphate + Adenosyl cobinamide (R07302, EC 6.3.1.10). Catalysed by adenosylcobinamide-phosphate synthase: cbiB (M9799_00020), cbiB (M9799_01985), M9799_04630.
Step 4: Adenosyl cobinamide => Adenosyl cobinamide phosphate. Adenosyl cobinamide + ATP <=> Adenosyl cobinamide phosphate + ADP (R05221, EC 2.7.1.156). Catalysed by adenosylcobinamide kinase / adenosylcobinamide-phosphate guanylyltransferase: M9799_00045, M9799_02010. Alternatively: Adenosyl cobinamide + GTP <=> Adenosyl cobinamide phosphate + GDP (R06558, EC 2.7.1.156). Catalysed by adenosylcobinamide kinase / adenosylcobinamide-phosphate guanylyltransferase: M9799_00045, M9799_02010.
Alternative to steps 3-4: Adenosyl cobyrinate hexaamide => Adenosyl cobinamide phosphate. Adenosyl cobyrinate hexaamide + D-1-Aminopropan-2-ol O-phosphate + ATP <=> Adenosyl cobinamide phosphate + ADP + Orthophosphate (R06529, EC 6.3.1.10). Catalysed by adenosylcobinamide-phosphate synthase: cbiB, M9799_04630.
Step 5: Adenosyl cobinamide phosphate => Adenosine-GDP-cobinamide. Adenosyl cobinamide phosphate + GTP <=> Adenosine-GDP-cobinamide + Diphosphate (R05222, EC 2.7.7.62). Catalysed by adenosylcobinamide kinase / adenosylcobinamide-phosphate guanylyltransferase: M9799_00045, M9799_02010.
Step 6: New starting compound: Dimethylbenzimidazole => N1-(5-Phospho-alpha-D-ribosyl)-5,6-dimethylbenzimidazole. Nicotinate D-ribonucleotide + Dimethylbenzimidazole <=> Nicotinate + N1-(5-Phospho-alpha-D-ribosyl)-5,6-dimethylbenzimidazole + H+ (R04148, EC 2.4.2.21). Catalysed by nicotinate-nucleotide--dimethylbenzimidazole phosphoribosyltransferase: cobT (M9799_01960).
Step 7: N1-(5-Phospho-alpha-D-ribosyl)-5,6-dimethylbenzimidazole => alpha-Ribazole. N1-(5-Phospho-alpha-D-ribosyl)-5,6-dimethylbenzimidazole + H2O <=> alpha-Ribazole + Orthophosphate (R04594, EC 3.1.3.73). Catalysed by alpha-ribazole phosphatase: M9799_05855.
Step 8: Adenosine-GDP-cobinamide + alpha-Ribazole => Cobamide coenzyme. Cobamide coenzyme + GMP <=> Adenosine-GDP-cobinamide + alpha-Ribazole (R05223, EC 2.7.8.26). Catalysed by adenosylcobinamide-GDP ribazoletransferase: M9799_05850.

Reaction sequence 3:
Step 1: GTP => 2,5-Diamino-6-(5-phospho-D-ribosylamino)pyrimidin-4(3H)-one. GTP + 4 H2O <=> Formate + 2,5-Diamino-6-(5-phospho-D-ribosylamino)pyrimidin-4(3H)-one + 2 Orthophosphate (R00425, EC 3.5.4.25). Catalysed by 3,4-dihydroxy 2-butanone 4-phosphate synthase / GTP cyclohydrolase II: ribBA (M9799_13515).
Step 2: 2,5-Diamino-6-(5-phospho-D-ribosylamino)pyrimidin-4(3H)-one => 5-Amino-6-(5'-phosphoribosylamino)uracil. 2,5-Diamino-6-(5-phospho-D-ribosylamino)pyrimidin-4(3H)-one + H2O <=> 5-Amino-6-(5'-phosphoribosylamino)uracil + Ammonia (R03459, EC 3.5.4.26). Catalysed by diaminohydroxyphosphoribosylaminopyrimidine deaminase / 5-amino-6-(5-phosphoribosylamino)uracil reductase: ribD (M9799_04010).
Step 3: 5-Amino-6-(5'-phosphoribosylamino)uracil => 5-Amino-6-(5'-phospho-D-ribitylamino)uracil. 5-Amino-6-(5'-phospho-D-ribitylamino)uracil + NADP+ <=> 5-Amino-6-(5'-phosphoribosylamino)uracil + NADPH + H+ (R03458, EC 1.1.1.193). Catalysed by diaminohydroxyphosphoribosylaminopyrimidine deaminase / 5-amino-6-(5-phosphoribosylamino)uracil reductase: ribD.
Step 4: 5-Amino-6-(5'-phospho-D-ribitylamino)uracil => 5-Amino-6-(1-D-ribitylamino)uracil. 5-Amino-6-(5'-phospho-D-ribitylamino)uracil + H2O <=> 5-Amino-6-(1-D-ribitylamino)uracil + Orthophosphate (R07280, EC 3.1.3.104). Catalysed by FMN hydrolase / 5-amino-6-(5-phospho-D-ribitylamino)uracil phosphatase: M9799_13990.
Step 5: New starting compound: D-Ribulose 5-phosphate => L-3,4-Dihydroxybutan-2-one 4-phosphate. D-Ribulose 5-phosphate <=> L-3,4-Dihydroxybutan-2-one 4-phosphate + Formate (R07281, EC 4.1.99.12). Catalysed by 3,4-dihydroxy 2-butanone 4-phosphate synthase / GTP cyclohydrolase II: ribBA.
Step 6: 5-Amino-6-(1-D-ribitylamino)uracil + L-3,4-Dihydroxybutan-2-one 4-phosphate => 6,7-Dimethyl-8-(D-ribityl)lumazine. 5-Amino-6-(1-D-ribitylamino)uracil + L-3,4-Dihydroxybutan-2-one 4-phosphate <=> 6,7-Dimethyl-8-(D-ribityl)lumazine + 2 H2O + Orthophosphate (R04457, EC 2.5.1.78). Catalysed by 6,7-dimethyl-8-ribityllumazine synthase: M9799_12760, ribH (M9799_13510).
Step 7: 6,7-Dimethyl-8-(D-ribityl)lumazine => Riboflavin. 2 6,7-Dimethyl-8-(D-ribityl)lumazine <=> Riboflavin + 5-Amino-6-(1-D-ribitylamino)uracil (R00066, EC 2.5.1.9). Catalysed by riboflavin synthase: M9799_04015.
Step 8: Riboflavin => FMN. ATP + Riboflavin <=> ADP + FMN (R00549, EC 2.7.1.26). Catalysed by riboflavin kinase / FMN adenylyltransferase: M9799_04785.
Step 9: FMN => FAD. ATP + FMN <=> Diphosphate + FAD (R00161, EC 2.7.7.2). Catalysed by riboflavin kinase / FMN adenylyltransferase: M9799_04785.

Reaction sequence 4 (genes listed for only part of it):
Step 1: GTP => Formamidopyrimidine nucleoside triphosphate. GTP + H2O <=> Formamidopyrimidine nucleoside triphosphate (R00428, EC 3.5.4.16). Catalysed by GTP cyclohydrolase IA: M9799_05065.
Step 2: Formamidopyrimidine nucleoside triphosphate => 2,5-Diaminopyrimidine nucleoside triphosphate. Formamidopyrimidine nucleoside triphosphate + H2O <=> 2,5-Diaminopyrimidine nucleoside triphosphate + Formate (R05046, EC 3.5.4.16). Catalysed by GTP cyclohydrolase IA: M9799_05065.
Step 3: 2,5-Diaminopyrimidine nucleoside triphosphate <=> 2,5-Diamino-6-(5'-triphosphoryl-3',4'-trihydroxy-2'-oxopentyl)-amino-4-oxopyrimidine (R05048, EC 3.5.4.16). Catalysed by GTP cyclohydrolase IA: M9799_05065.
Step 4: 2,5-Diamino-6-(5'-triphosphoryl-3',4'-trihydroxy-2'-oxopentyl)-amino-4-oxopyrimidine => 7,8-Dihydroneopterin 3'-triphosphate. 7,8-Dihydroneopterin 3'-triphosphate + H2O <=> 2,5-Diamino-6-(5'-triphosphoryl-3',4'-trihydroxy-2'-oxopentyl)-amino-4-oxopyrimidine (R04639, EC 3.5.4.16). Catalysed by GTP cyclohydrolase IA: M9799_05065.
Step 5: 7,8-Dihydroneopterin 3'-triphosphate => Dihydroneopterin phosphate. 7,8-Dihydroneopterin 3'-triphosphate + H2O <=> Dihydroneopterin phosphate + Diphosphate (R04638, EC 3.6.1.67). Catalysed by dihydroneopterin triphosphate diphosphatase: nudB (M9799_05075).
Step 6: Dihydroneopterin phosphate => 7,8-Dihydroneopterin. Reaction R04621. No gene is listed for this step.
Alternative to steps 5-6: 7,8-Dihydroneopterin 3'-triphosphate => 7,8-Dihydroneopterin. 7,8-Dihydroneopterin 3'-triphosphate + 3 H2O <=> 7,8-Dihydroneopterin + 3 Orthophosphate (R04620, EC 3.1.3.1). Catalysed by alkaline phosphatase D: family.
Step 7: 7,8-Dihydroneopterin => 6-(Hydroxymethyl)-7,8-dihydropterin. 7,8-Dihydroneopterin <=> Glycolaldehyde + 6-(Hydroxymethyl)-7,8-dihydropterin (R03504, EC 4.1.2.25). Catalysed by 7,8-dihydroneopterin aldolase/epimerase/oxygenase: M9799_10140, M9799_10145.
Step 8: 6-(Hydroxymethyl)-7,8-dihydropterin => 6-Hydroxymethyl-7,8-dihydropterin diphosphate. ATP + 6-(Hydroxymethyl)-7,8-dihydropterin <=> AMP + 6-Hydroxymethyl-7,8-dihydropterin diphosphate (R03503, EC 2.7.6.3). Catalysed by 2-amino-4-hydroxy-6-hydroxymethyldihydropteridine diphosphokinase: folK (M9799_12730).
Step 9: From the product of step 7: 6-(Hydroxymethyl)-7,8-dihydropterin => Dihydropteroate. 6-(Hydroxymethyl)-7,8-dihydropterin + 4-Aminobenzoate <=> Dihydropteroate + H2O (R03066, EC 2.5.1.15). Catalysed by dihydropteroate synthase: folP (M9799_02735).
Step 10: From the product of step 8: 6-Hydroxymethyl-7,8-dihydropterin diphosphate => Dihydropteroate. 6-Hydroxymethyl-7,8-dihydropterin diphosphate + 4-Aminobenzoate <=> Diphosphate + Dihydropteroate (R03067, EC 2.5.1.15). Catalysed by dihydropteroate synthase: folP.
Step 11: Dihydropteroate => Dihydrofolate. ATP + Dihydropteroate + L-Glutamate <=> ADP + Orthophosphate + Dihydrofolate (R02237, EC 6.3.2.12, 6.3.2.17). Catalysed by dihydrofolate synthase / folylpolyglutamate synthase: folC (M9799_14500).
Step 12: Dihydrofolate <=> Tetrahydrofolate. Tetrahydrofolate + NAD+ <=> Dihydrofolate + NADH + H+ (R00936, EC 1.5.1.3). Catalysed by dihydrofolate reductase: M9799_03120. Alternatively: Tetrahydrofolate + NADP+ <=> Dihydrofolate + NADPH + H+ (R00939, EC 1.5.1.3). Catalysed by dihydrofolate reductase: M9799_03120.

Reaction sequence 5:
Step 1: UMP <=> UDP. ATP + UMP <=> ADP + UDP (R00158, EC 2.7.4.22). Catalysed by uridylate kinase: pyrH (M9799_02845).
Step 2: UDP <=> UTP. ATP + UDP <=> ADP + UTP (R00156, EC 2.7.4.6). Catalysed by nucleoside-diphosphate kinase: ndk (M9799_03385).
Step 3: UTP => CTP. ATP + UTP + Ammonia <=> ADP + Orthophosphate + CTP (R00571, EC 6.3.4.2). Catalysed by CTP synthase: M9799_03690. Alternatively: ATP + UTP + L-Glutamine + H2O <=> ADP + Orthophosphate + CTP + L-Glutamate (R00573, EC 6.3.4.2). Catalysed by CTP synthase: M9799_03690.
Step 4: CTP <=> CDP. ATP + CDP <=> ADP + CTP (R00570, EC 2.7.4.6). Catalysed by nucleoside-diphosphate kinase: ndk.

Reaction sequence 6:
Step 1: Pantothenate => D-4'-Phosphopantothenate. ATP + Pantothenate <=> ADP + D-4'-Phosphopantothenate (R03018, EC 2.7.1.33). Catalysed by type III pantothenate kinase: M9799_10365.
Step 2: D-4'-Phosphopantothenate => (R)-4'-Phosphopantothenoyl-L-cysteine. CTP + D-4'-Phosphopantothenate + L-Cysteine <=> CMP + Diphosphate + (R)-4'-Phosphopantothenoyl-L-cysteine (R04231, EC 6.3.2.5). Catalysed by phosphopantothenoylcysteine decarboxylase / phosphopantothenate---cysteine ligase: coaBC (M9799_03685).
Step 3: (R)-4'-Phosphopantothenoyl-L-cysteine => Pantetheine 4'-phosphate. (R)-4'-Phosphopantothenoyl-L-cysteine <=> Pantetheine 4'-phosphate + CO2 (R03269, EC 4.1.1.36). Catalysed by phosphopantothenoylcysteine decarboxylase / phosphopantothenate---cysteine ligase: coaBC.
Step 4: Pantetheine 4'-phosphate => Dephospho-CoA. ATP + Pantetheine 4'-phosphate <=> Diphosphate + Dephospho-CoA (R03035, EC 2.7.7.3). Catalysed by pantetheine-phosphate adenylyltransferase: coaD (M9799_11540).
Step 5: Dephospho-CoA => CoA. ATP + Dephospho-CoA <=> ADP + CoA (R00130, EC 2.7.1.24). Catalysed by dephospho-CoA kinase: coaE (M9799_05340).

Reaction sequence 7:
Step 1: Pimeloyl-[acyl-carrier protein] => 8-Amino-7-oxononanoate. Pimeloyl-[acyl-carrier protein] + L-Alanine <=> 8-Amino-7-oxononanoate + Acyl-carrier protein + CO2 (R10124, EC 2.3.1.47). Catalysed by 8-amino-7-oxononanoate synthase: bioF (M9799_19325).
Step 2: New starting compound: Pimeloyl-CoA => 8-Amino-7-oxononanoate. Pimeloyl-CoA + L-Alanine <=> 8-Amino-7-oxononanoate + CoA + CO2 (R03210, EC 2.3.1.47). Catalysed by 8-amino-7-oxononanoate synthase: bioF.
Step 3: 8-Amino-7-oxononanoate => 7,8-Diaminononanoate. S-Adenosyl-L-methionine + 8-Amino-7-oxononanoate <=> S-Adenosyl-4-methylthio-2-oxobutanoate + 7,8-Diaminononanoate (R03231, EC 2.6.1.62). Catalysed by adenosylmethionine---8-amino-7-oxononanoate aminotransferase: bioA (M9799_19335).
Step 4: 7,8-Diaminononanoate => Dethiobiotin. ATP + 7,8-Diaminononanoate + CO2 <=> ADP + Orthophosphate + Dethiobiotin (R03182, EC 6.3.3.3). Catalysed by dethiobiotin synthetase: bioD (M9799_19330).
Step 5: Dethiobiotin => Biotin. Dethiobiotin + Sulfur donor + 2 S-Adenosyl-L-methionine + 2 e- + 2 H+ <=> Biotin + 2 L-Methionine + 2 5'-Deoxyadenosine (R01078, EC 2.8.1.6). Catalysed by biotin synthase: bioB (M9799_19340).

Reaction sequence 8:
Step 1: GTP => (8S)-3',8-Cyclo-7,8-dihydroguanosine 5'-triphosphate. GTP + S-Adenosyl-L-methionine + Reduced acceptor <=> (8S)-3',8-Cyclo-7,8-dihydroguanosine 5'-triphosphate + 5'-Deoxyadenosine + L-Methionine + Acceptor (R09394, EC 4.1.99.22). Catalysed by GTP 3',8-cyclase: moaA (M9799_02560).
Step 2: (8S)-3',8-Cyclo-7,8-dihydroguanosine 5'-triphosphate => Precursor Z. (8S)-3',8-Cyclo-7,8-dihydroguanosine 5'-triphosphate + H2O <=> Precursor Z + Diphosphate (R11372, EC 4.6.1.17). Catalysed by cyclic pyranopterin monophosphate synthase: moaC (M9799_08900).
Step 3: Precursor Z => Molybdopterin. Precursor Z + 2 Thiocarboxy-[sulfur-carrier protein] <=> Molybdopterin + 2 Sulfur-carrier protein (R09395, EC 2.8.1.12). Catalysed by molybdopterin synthase catalytic subunit: M9799_04060.
Step 4: Molybdopterin => Adenylated molybdopterin. ATP + Molybdopterin <=> Diphosphate + Adenylated molybdopterin (R09726, EC 2.7.7.75). Catalysed by molybdopterin adenylyltransferase: mog (M9799_13130).
Step 5: Adenylated molybdopterin => Molybdoenzyme molybdenum cofactor. Adenylated molybdopterin + Molybdate <=> Molybdoenzyme molybdenum cofactor + AMP + H2O (R09735, EC 2.10.1.1). Catalysed by molybdopterin molybdotransferase: M9799_02570, M9799_04090.

Reaction sequence 9:
Step 1: IMP => N6-(1,2-Dicarboxyethyl)-AMP. GTP + IMP + L-Aspartate <=> GDP + Orthophosphate + N6-(1,2-Dicarboxyethyl)-AMP (R01135, EC 6.3.4.4). Catalysed by adenylosuccinate synthase: M9799_03315.
Step 2: N6-(1,2-Dicarboxyethyl)-AMP => AMP. N6-(1,2-Dicarboxyethyl)-AMP <=> Fumarate + AMP (R01083, EC 4.3.2.2). Catalysed by adenylosuccinate lyase: purB (M9799_08865).
Step 3: AMP => ADP. ATP + AMP <=> 2 ADP (R00127, EC 2.7.4.3). Catalysed by adenylate kinase: adk (M9799_15770).
Step 4: ADP => ATP. ATP + NDP <=> ADP + Nucleoside triphosphate (R00331, EC 2.7.4.6). Catalysed by nucleoside-diphosphate kinase: ndk.

Reaction sequence 10:
Step 1: Octanoyl-[acp] => [Lipoyl-carrier protein E2]-N6-octanoyl-L-lysine. Octanoyl-[acp] + Lipoyl-carrier protein E2 <=> [Lipoyl-carrier protein E2]-N6-octanoyl-L-lysine + Acyl-carrier protein (R12427, EC 2.3.1.181). Catalysed by lipoyl(octanoyl) transferase: lipB (M9799_07245).
Step 2: [Lipoyl-carrier protein E2]-N6-octanoyl-L-lysine => Enzyme N6-(dihydrolipoyl)lysine. [Lipoyl-carrier protein E2]-N6-octanoyl-L-lysine + [Fe-S] cluster scaffold protein carrying a [4Fe-4S]2+ cluster + 2 S-Adenosyl-L-methionine + 2 Reduced [2Fe-2S] ferredoxin + 8 H+ <=> Enzyme N6-(dihydrolipoyl)lysine + [Fe-S] cluster scaffold protein + 2 Hydrogen sulfide + 4 Fe2+ + 2 L-Methionine + 2 5'-Deoxyadenosine + 2 Oxidized [2Fe-2S] ferredoxin (R12423, EC 2.8.1.8). Catalysed by lipoyl synthase: lipA (M9799_07250).
Step 3: From the substrate of step 1: Octanoyl-[acp] => [Glycine cleavage system H]-N6-octanoyl-L-lysine. Octanoyl-[acp] + Glycine cleavage system H <=> [Glycine cleavage system H]-N6-octanoyl-L-lysine + Acyl-carrier protein (R12428, EC 2.3.1.181). Catalysed by lipoyl(octanoyl) transferase: lipB.
Step 4: [Glycine cleavage system H]-N6-octanoyl-L-lysine => Dihydrolipoylprotein. [Glycine cleavage system H]-N6-octanoyl-L-lysine + [Fe-S] cluster scaffold protein carrying a [4Fe-4S]2+ cluster + 2 S-Adenosyl-L-methionine + 2 Reduced [2Fe-2S] ferredoxin + 8 H+ <=> Dihydrolipoylprotein + [Fe-S] cluster scaffold protein + 2 Hydrogen sulfide + 4 Fe2+ + 2 L-Methionine + 2 5'-Deoxyadenosine + 2 Oxidized [2Fe-2S] ferredoxin (R12424, EC 2.8.1.8). Catalysed by lipoyl synthase: lipA.

Reaction sequence 11:
Step 1: L-Glutamate => gamma-L-Glutamyl-L-cysteine. ATP + L-Glutamate + L-Cysteine <=> ADP + Orthophosphate + gamma-L-Glutamyl-L-cysteine (R00894, EC 6.3.2.2). Catalysed by glutamate---cysteine ligase: gshA (M9799_09290), gshA (M9799_13525).
Step 2: gamma-L-Glutamyl-L-cysteine => Glutathione. ATP + gamma-L-Glutamyl-L-cysteine + Glycine <=> ADP + Orthophosphate + Glutathione (R00497, EC 6.3.2.3). Catalysed by glutathione synthase: gshB (M9799_09300).

Reaction sequence 12:
Step 1: Uroporphyrinogen III => Precorrin 2. 2 S-Adenosyl-L-methionine + Uroporphyrinogen III <=> 2 S-Adenosyl-L-homocysteine + Precorrin 2 (R03194, EC 2.1.1.107). Catalysed by uroporphyrin-III C-methyltransferase: cobA (M9799_13165), cobA (M9799_15090); uroporphyrin-III C-methyltransferase: M9799_12945.
Step 2: Precorrin 2 => Precorrin 3A. S-Adenosyl-L-methionine + Precorrin 2 <=> S-Adenosyl-L-homocysteine + Precorrin 3A + H+ (R03948, EC 2.1.1.130). Catalysed by precorrin-2/cobalt-factor-2 C20-methyltransferase: cobI (M9799_12105).
Step 3: Precorrin 3A => Precorrin 3B. Precorrin 3A + Oxygen + NADH + H+ <=> Precorrin 3B + NAD+ + H2O (R05217, EC 1.14.13.83). Catalysed by precorrin-3B synthase: M9799_12095.
Step 4: Precorrin 3B => Precorrin 4. S-Adenosyl-L-methionine + Precorrin 3B <=> S-Adenosyl-L-homocysteine + Precorrin 4 (R05180, EC 2.1.1.131). Catalysed by precorrin-3B C17-methyltransferase / cobalt-factor III methyltransferase: cobJ (M9799_12110).
Step 5: Precorrin 4 => Precorrin 5. S-Adenosyl-L-methionine + Precorrin 4 <=> S-Adenosyl-L-homocysteine + Precorrin 5 (R05181, EC 2.1.1.133). Catalysed by precorrin-4/cobalt-precorrin-4 C11-methyltransferase: cobM (M9799_12130).
Step 6: Precorrin 5 => Precorrin 6X. Precorrin 6X + Acetate + S-Adenosyl-L-homocysteine <=> Precorrin 5 + S-Adenosyl-L-methionine + H2O (R05219, EC 2.1.1.152). Catalysed by precorrin-6A synthase: cobF (M9799_12135).
Step 7: Precorrin 6X => Precorrin 6Y. Precorrin 6Y + NADP+ <=> Precorrin 6X + NADPH + H+ (R05150, EC 1.3.1.54). Catalysed by precorrin-6A/cobalt-precorrin-6A reductase: M9799_12115.
Step 8: Precorrin 6Y => Precorrin 8X. 2 S-Adenosyl-L-methionine + Precorrin 6Y <=> 2 S-Adenosyl-L-homocysteine + Precorrin 8X + CO2 (R05149, EC 2.1.1.132). Catalysed by precorrin-6B C5,15-methyltransferase / cobalt-precorrin-6B C5,C15-methyltransferase: cbiE (M9799_12120).
Step 9: Precorrin 8X <=> Hydrogenobyrinate (R05177, EC 5.4.99.61). Catalysed by precorrin-8X/cobalt-precorrin-8 methylmutase: M9799_12100.
Step 10: Hydrogenobyrinate => Hydrogenobyrinate a,c diamide. Hydrogenobyrinate + 2 L-Glutamine + 2 ATP + 2 H2O <=> Hydrogenobyrinate a,c diamide + 2 Orthophosphate + 2 L-Glutamate + 2 ADP (R05224, EC 6.3.5.9). Catalysed by cobyrinic acid a,c-diamide synthase: M9799_00050, M9799_02015.
Step 11: Hydrogenobyrinate a,c diamide => Cob(II)yrinate a,c diamide. Hydrogenobyrinate a,c diamide + Cobalt ion + ATP + H2O <=> Cob(II)yrinate a,c diamide + Orthophosphate + ADP + H+ (R05227, EC 6.6.1.2). Catalysed by cobaltochelatase CobN: cobN (M9799_17555).

Reaction sequence 13 (genes listed for only part of it):
Step 1: Uroporphyrinogen III => Precorrin 2. Reaction R03194 (cobA, M9799_12945), as in step 1 of reaction sequence 12.
Step 2: Precorrin 2 => Sirohydrochlorin. Reaction R03947. No gene is listed for this step.
Step 3: Sirohydrochlorin => Cobalt-sirohydrochlorin. Sirohydrochlorin + Cobalt ion <=> Cobalt-sirohydrochlorin + 2 H+ (R05807, EC 4.99.1.3). Catalysed by sirohydrochlorin cobaltochelatase: M9799_00405, M9799_16820.
Step 4: Cobalt-sirohydrochlorin => Cobalt-factor III. Cobalt-sirohydrochlorin + S-Adenosyl-L-methionine <=> Cobalt-factor III + S-Adenosyl-L-homocysteine (R05808, EC 2.1.1.151). Catalysed by precorrin-2/cobalt-factor-2 C20-methyltransferase: cobI.
Step 5: Cobalt-factor III => Cobalt-precorrin 4. S-Adenosyl-L-methionine + Cobalt-factor III + Reduced acceptor <=> S-Adenosyl-L-homocysteine + Cobalt-precorrin 4 + Acceptor (R11580, EC 2.1.1.272). Catalysed by precorrin-3B C17-methyltransferase / cobalt-factor III methyltransferase: cobJ.
Step 6: Cobalt-precorrin 4 => Cobalt-precorrin 5A. Cobalt-precorrin 4 + S-Adenosyl-L-methionine <=> Cobalt-precorrin 5A + S-Adenosyl-L-homocysteine (R05810, EC 2.1.1.271). Catalysed by precorrin-4/cobalt-precorrin-4 C11-methyltransferase: cobM.
Step 7: Cobalt-precorrin 5A => Cobalt-precorrin 5B. Cobalt-precorrin 5A + H2O <=> Cobalt-precorrin 5B + Acetaldehyde (R07772, EC 3.7.1.12). Catalysed by cobalt-precorrin 5A hydrolase: M9799_12125.
Step 8: Cobalt-precorrin 5B => Cobalt-precorrin 6. Reaction R07773. No gene is listed for this step.
Step 9: Cobalt-precorrin 6 => Cobalt-dihydro-precorrin 6. Cobalt-precorrin 6 + NADH + H+ <=> Cobalt-dihydro-precorrin 6 + NAD+ (R05812, EC 1.3.1.106). Catalysed by precorrin-6A/cobalt-precorrin-6A reductase: M9799_12115.

Name of this pathway: Biosynthesis of cofactors - Comamonas endophytica
KEGG pathway cenp01240
Class: Pathway map
